EColiCore2 (ECC2) (klamt-lab/straindesign), a genome-scale metabolic model of an organism or community that the file does not name: subsystems with one or two reactions
The model file names no subsystems; reactions are grouped by the subsystem or pathway that their identifiers have in BiGG, VMH, KEGG or MetaCyc, so a group may be only a fragment of its pathway.

Biomass and maintenance functions
- ATP + H2O => ADP + H+ + Phosphate in the cytosol. ATP maintenance requirement (EC 3.6.1.15, 3.6.1.3, 3.6.1.5), no gene assigned.

Nitrogen metabolism
- ATP + CO2 + Ammonium <=> ADP + Carbamoylphosphate + 2 H+ in the cytosol. Carbamate kinase (EC 2.7.2.2), no gene assigned.

Transport
- D-Lactate [extracellular space] <=> D-Lactate [periplasm]. D-LACtex, no gene assigned.
- H+ [periplasm] + D-Lactate [periplasm] <=> H+ [cytosol] + D-Lactate [cytosol]. D-LACt2pp, no gene assigned.

Iron uptake and metabolism
- 2 flavodoxinsemioxidized + Nicotinamideadeninedinucleotidephosphate-reduced => 2 Flavodoxinreduced + H+ + Nicotinamideadeninedinucleotidephosphate in the cytosol. Flavodoxin reductase (NADPH), no gene assigned.

Glutamate metabolism
- ATP + L-Glutamate + Ammonium => ADP + L-Glutamine + H+ + Phosphate in the cytosol. Glutamine synthetase (EC 6.3.1.2), no gene assigned.
- L-Glutamate + H2O + Nicotinamideadeninedinucleotidephosphate <=> 2-Oxoglutarate + H+ + Nicotinamideadeninedinucleotidephosphate-reduced + Ammonium in the cytosol. Glutamate dehydrogenase (NADP) (EC 1.4.1.13, 1.4.1.3, 1.4.1.4), no gene assigned.

Glyoxylate Metabolism
- H+ + 2 glxBIO => 2-Hydroxy-3-oxopropanoate + CO2 in the cytosol. Glyoxalate carboligase (EC 4.1.1.47), no gene assigned.
- ATP + (R)-Glycerate => 3-Phospho-D-glycerate + ADP + H+ in the cytosol. Glycerate kinase (EC 2.7.1.31), no gene assigned.

Methylglyoxal Metabolism
- Dihydroxyacetonephosphate => Methylglyoxal + Phosphate in the cytosol. Methylglyoxal synthase (EC 4.2.3.3), no gene assigned.
- H2O + Methylglyoxal => H+ + D-Lactate in the cytosol. Glyoxalase III (EC 4.2.1.130), no gene assigned.

Butanoate metabolism
- CO2 + H2O <=> H+ + Bicarbonate in the cytosol. HCO3 equilibration reaction (EC 4.2.1.1), no gene assigned.

Murein Biosynthesis
- 2 Undecaprenyl-diphospho-N-acetylmuramoyl-(N-acetylglucosamine)-L-ala-D-glu-meso-2,6-diaminopimeloyl-D-ala-D-ala [cytosol] => 2 H+ [cytosol] + 2 Undecaprenyldiphosphate [cytosol] + twolinkeddisacharidepentapeptidemureinunits(uncrosslinked,middleofchain) [periplasm]. Murein polymerizing transglycosylase, no gene assigned.
- twolinkeddisacharidepentapeptidemureinunits(uncrosslinked,middleofchain) => D-Alanine + twodisacharidelinkedmureinunits,pentapeptidecrosslinkedtetrapeptide(A2pm-D-ala)(middleofchain) in the periplasm. Murein crosslinking transpeptidase 1A:(A2pm->D-ala), no gene assigned.

Respiration
- ATP + Phosphate <=> ADP + Diphosphate in the cytosol. PPKr, no gene assigned.

Sulfur metabolism
- 5 H+ + 3 Nicotinamideadeninedinucleotidephosphate-reduced + Sulfite => 3 H2O + Hydrogensulfide + 3 Nicotinamideadeninedinucleotidephosphate in the cytosol. SULRi, no gene assigned.